Pathway: O-Antigen nucleotide sugar biosynthesis - Listeria monocytogenes SLCC5850 (serotype 1/2a)
KEGG pathway lmoc00541
Organism: Listeria monocytogenes SLCC5850 (serotype 1/2a) (Prokaryotes > Bacteria > Bacilli > Listeria)
Genes are placed on KEGG's reference pathway by orthology. The organism may not use every step.
Class: Metabolism > Glycan biosynthesis and metabolism

The O-antigen is a repetitive glycan polymer with a repeat unit of two to six sugar residues, and comprises the outermost and immunogenic domain of the lipopolysaccharide (map00540). Most of the sugar residues are derived from nucleotide sugars and the genes for their biosynthesis seem to be well conserved among Gram-negative bacterial species. They include UDP-sugars synthesized from Glc-1P via UDP-Glc or from GlcNAc-1P via UDP-GlcNAc, GDP-sugars synthesized from Fru-6P via GDP-Man, and dTDP-sugars and CDP-sugars synthesized from Glc-1P via dTDP-Glc and CDP-Glc, respectively. CMP-sugars are also synthesized from UDP-GlcNAc. The O-antigen nucleotide sugar biosynthesis genes often form gene clusters with glycosyltransferase genes and other processing genes such as for translocation and polymerization.

## dTDP-L-Rha biosynthesis, Glc-1P => dTDP-L-Rha (module M00793, complete in this genome)
1. D-Glucose 1-phosphate => dTDP-glucose. dTTP + D-Glucose 1-phosphate <=> Diphosphate + dTDP-glucose (R02328, EC 2.7.7.24). Catalysed by glucose-1-phosphate thymidylyltransferase: rfbA (LMOSLCC5850_1087).
2. dTDP-glucose => dTDP-4-oxo-6-deoxy-D-glucose. dTDP-glucose <=> dTDP-4-oxo-6-deoxy-D-glucose + H2O (R06513, EC 4.2.1.46). Catalysed by dTDP-glucose 4,6-dehydratase: rfbB (LMOSLCC5850_1089).
3. dTDP-4-oxo-6-deoxy-D-glucose <=> dTDP-4-dehydro-beta-L-rhamnose (R06514, EC 5.1.3.13). Catalysed by dTDP-4-dehydrorhamnose 3,5-epimerase: rfbC (LMOSLCC5850_1088).
4. dTDP-4-dehydro-beta-L-rhamnose => dTDP-L-rhamnose. dTDP-L-rhamnose + NADP+ <=> dTDP-4-dehydro-beta-L-rhamnose + NADPH + H+ (R02777, EC 1.1.1.133). Catalysed by dTDP-4-dehydrorhamnose reductase: rfbD (LMOSLCC5850_1090).

## Further reactions
UDP-N-acetyl-alpha-D-glucosamine <=> UDP-N-acetyl-D-mannosamine (R00420, EC 5.1.3.14). Catalysed by UDP-N-acetylglucosamine 2-epimerase (non-hydrolysing): mnaA (LMOSLCC5850_2541).
D-Glucose 1-phosphate <=> UDP-glucose. UTP + D-Glucose 1-phosphate <=> Diphosphate + UDP-glucose (R00289, EC 2.7.7.9). Catalysed by UTP--glucose-1-phosphate uridylyltransferase: galU (LMOSLCC5850_1084).
N-Acetyl-alpha-D-glucosamine 1-phosphate => UDP-N-acetyl-alpha-D-glucosamine. UTP + N-Acetyl-alpha-D-glucosamine 1-phosphate <=> Diphosphate + UDP-N-acetyl-alpha-D-glucosamine (R00416, EC 2.7.7.23). Catalysed by bifunctional UDP-N-acetylglucosamine pyrophosphorylase / glucosamine-1-phosphate N-acetyltransferase: gcaD (LMOSLCC5850_0192).

## Other genes on the map
galE (LMOSLCC5850_2480): UDP-glucose 4-epimerase [K01784; EC 5.1.3.2]
manA (LMOSLCC5850_2175): mannose-6-phosphate isomerase, class I [K01809; EC 5.3.1.8]
LMOSLCC5850_0864: phosphoglucomutase/phosphomannomutase [K01840; EC 5.4.2.8]

## Compounds on the reference map, across all species
UDP-glucose; UDP-N-acetyl-alpha-D-glucosamine; UDP-alpha-D-galactose; D-Fructose 6-phosphate; GDP-mannose; D-Glucose 1-phosphate; CMP-N-acetylneuraminate; UDP-glucuronate; UDP-N-acetyl-D-galactosamine; N-Acetylneuraminate; D-Mannose 6-phosphate; GDP-L-fucose; CDP-glucose; UDP-D-galacturonate; D-Mannose 1-phosphate; N-Acetyl-D-mannosamine; dTDP-4-dehydro-beta-L-rhamnose; dTDP-glucose; UDP-N-acetyl-D-mannosamine; CDP-4-dehydro-6-deoxy-D-glucose; GDP-4-dehydro-6-deoxy-D-mannose; CDP-abequose; UDP-L-iduronate; GDP-6-deoxy-D-talose; GDP-6-deoxy-D-mannose; dTDP-6-deoxy-beta-L-talose; dTDP-L-rhamnose; CDP-3,6-dideoxy-D-glucose; CDP-3,6-dideoxy-D-mannose; UDP-alpha-D-galactofuranose; dTDP-4-amino-4,6-dideoxy-D-glucose; CDP-4-dehydro-3,6-dideoxy-D-glucose; dTDP-4-amino-4,6-dideoxy-D-galactose; N-Acetyl-alpha-D-glucosamine 1-phosphate; UDP-N-acetyl-2-amino-2-deoxy-D-glucuronate; UDP-2-acetamido-4-dehydro-2,6-dideoxyglucose; UDP-2-acetamido-4-amino-2,4,6-trideoxy-alpha-D-glucose; dTDP-4-acetamido-4,6-dideoxy-D-glucose; UDP-N-acetyl-D-mannosaminouronate; dTDP-D-fucose; dTDP-4-oxo-6-deoxy-D-glucose; dTDP-3-oxo-6-deoxy-D-glucose; dTDP-3-amino-3,6-dideoxy-D-glucose; UDP-N-acetyl-D-galactosaminuronic acid; CDP-4-dehydro-3,6-dideoxy-D-glucose epimer; CDP-ascarylose; UDP-2,3-diacetamido-2,3-dideoxy-alpha-D-glucuronate; UDP-2,3-diacetamido-2,3-dideoxy-alpha-D-mannuronate; UDP-2-acetamido-2,6-dideoxy-beta-L-arabino-hexos-4-ulose; dTDP-3-amino-3,6-dideoxy-alpha-D-galactopyranose; dTDP-3-dehydro-6-deoxy-alpha-D-galactopyranose; UDP-4-amino-4,6-dideoxy-N-acetyl-beta-L-altrosamine; UDP-2,4-bis(acetamido)-2,4,6-trideoxy-beta-L-altropyranose; 2,4-Bis(acetamido)-2,4,6-trideoxy-beta-L-altropyranose; Pseudaminic acid; CMP-pseudaminic acid; dTDP-3-acetamido-3,6-dideoxy-alpha-D-galactopyranose; UDP-2-acetamido-3-amino-2,3-dideoxy-alpha-D-glucuronate; UDP-2-acetamido-2-deoxy-alpha-D-ribo-hex-3-uluronate; dTDP-4-acetamido-4,6-dideoxy-alpha-D-galactose; GDP-4-dehydro-3,6-dideoxy-alpha-D-mannose; GDP-beta-L-colitose; GDP-4-amino-4,6-dideoxy-alpha-D-mannose; GDP-4-acetamido-4,6-dideoxy-alpha-D-mannose; dTDP-alpha-D-fucofuranose; UDP-2-acetamido-2,6-dideoxy-beta-L-talose; UDP-2-acetamido-2,6-dideoxy-beta-L-lyxo-4-hexulose; UDP-N-acetyl-beta-L-fucosamine; UDP-2-acetamido-2-deoxy-alpha-D-galacturonamide; UDP-2,3-dideoxy-2-acetamido-3-acetamidino-alpha-D-mannuronic acid; UDP-2-acetamido-4-(D-alanylamino)-2,4,6-trideoxy-alpha-D-glucopyranose; UDP-2-acetamido-4-(D-alanylamino)-2,4,6-trideoxy-alpha-D-mannopyranose; 2-Acetamido-4-(D-alanylamino)-2,4,6-trideoxy-D-mannopyranose; 5-N-Acetyl-7-N-(D-alanyl)-legionaminic acid; CMP-5-N-acetyl-7-N-(D-alanyl)-legionaminic acid; UDP-2,4-diacetamido-2,4,6-trideoxy-beta-L-idose; UDP-2,4-diacetamido-2,4,6-trideoxy-beta-L-gulose; 2,4-Diacetamido-2,4,6-trideoxy-beta-L-gulose; 5,7-Diacetamido-3,5,7,9-tetradeoxy-L-glycero-D-galacto-non-2-ulosonic acid; CMP-5,7-diacetamido-3,5,7,9-tetradeoxy-L-glycero-D-galacto-non-2-ulosonic acid; dTDP-3-acetamido-3,6-dideoxy-alpha-D-glucose; UDP-2-acetamido-2,6-dideoxy-beta-L-mannose; UDP-2-acetamido-2,6-dideoxy-beta-L-glucose; UDP-2-acetamido-2,6-dideoxy-alpha-D-galactose; UDP-2-acetamido-2,6-dideoxy-alpha-D-glucose; UDP-2,6-dideoxy-2-acetamidino-beta-L-galactose; UDP-4-amino-4,6-dideoxy-N-acetyl-beta-L-idosamine; GDP-N-formyl-alpha-D-perosamine; UDP-2-acetamido-4-amino-2,4,6-trideoxy-D-galactose; UDP-2-acetamido-2-deoxy-L-altruronic acid

## Modules complete in this genome
dTDP-L-Rha biosynthesis, Glc-1P => dTDP-L-Rha (M00793)

## Related pathways
Amino sugar and nucleotide sugar metabolism
